Oribacterium_2 (cgj-tang/MAMBO_MCMC_run): genome-scale metabolic model of an organism or community that the file does not name
File Oribacterium_2.xml in the GitHub repository cgj-tang/MAMBO_MCMC_run.

The model has 981 reactions, 943 metabolites and 565 genes. Metabolites by compartment: cytosol_0 826, extracellular_0 117.
The model file names no subsystems; reactions are grouped by the subsystem or pathway that their identifiers have in BiGG, VMH, KEGG or MetaCyc, so a group may be only a fragment of its pathway.

Subsystems (reactions, genes):
- Reactions with no subsystem: 317, 196
- Exchange and demand reactions: 120, 0
- Transport: 119, 100
- Purine metabolism: 48, 36
- Pyrimidine metabolism: 43, 32
- Fatty acid biosynthesis: 25, 11
- Glycine, serine and threonine metabolism: 16, 21
- Porphyrin and chlorophyll metabolism: 16, 3
- Amino sugar and nucleotide sugar metabolism: 14, 14
- Glycolysis / Gluconeogenesis: 14, 18
- Phenylalanine, tyrosine and tryptophan biosynthesis: 13, 13
- Terpenoid backbone biosynthesis: 11, 6
- Starch and sucrose metabolism: 11, 9
- Pentose phosphate pathway: 11, 11
- Ubiquinone and other terpenoid-quinone biosynthesis: 11, 1
- Alanine, aspartate and glutamate metabolism: 9, 12
- Cysteine and methionine metabolism: 9, 6
- Valine, leucine and isoleucine biosynthesis: 9, 5
- Galactose metabolism: 9, 9
- Vitamin B6 metabolism: 8, 4
- Lysine biosynthesis: 8, 8
- Pyruvate metabolism: 8, 12
- Pentose and glucuronate interconversions: 8, 6
- Nicotinate and nicotinamide metabolism: 8, 6
- Arginine and proline metabolism: 7, 11
- One carbon pool by folate: 7, 4
- Pantothenate and CoA biosynthesis: 7, 8
- Streptomycin biosynthesis: 5, 5
- Peptidoglycan biosynthesis: 5, 3
- Fructose and mannose metabolism: 5, 5
- Inositol phosphate metabolism: 4, 4
- Propanoate metabolism: 4, 4
- D-Glutamine and D-glutamate metabolism: 3, 3
- Valine, leucine and isoleucine degradation: 3, 1
- Methane metabolism: 3, 6
- Glycerophospholipid metabolism: 3, 1
- Glyoxylate and dicarboxylate metabolism: 3, 4
- Taurine and hypotaurine metabolism: 2, 2
- Thiamine metabolism: 2, 3
- Folate biosynthesis: 2, 1
- D-Alanine metabolism: 2, 2
- Lipopolysaccharide biosynthesis: 2, 2
- Phenylalanine metabolism: 2, 2
- Glycerolipid metabolism: 2, 2
- Glutathione metabolism: 2, 2
- Carbon fixation in photosynthetic organisms: 2, 3
- Lysine degradation: 2, 1
- long-chain fatty acid activation: 2, 3
- Riboflavin metabolism: 2, 0
- Steroid biosynthesis: 2, 0
- Lipoic acid metabolism: 1, 2
- arsenic detoxification (mammals): 1, 1
- S-adenosyl-L-methionine cycle I: 1, 1
- superoxide radicals degradation: 1, 1
- Selenocompound metabolism: 1, 1
- Butanoate metabolism: 1, 3
- ophiobolin F biosynthesis: 1, 1
- Biosynthesis of siderophore group nonribosomal peptides: 1, 1
- superpathway of phospholipid biosynthesis I (bacteria): 1, 2
- glycerol degradation V: 1, 2
- ATP biosynthesis: 1, 15
- sedoheptulose bisphosphate bypass: 1, 3
- beta-Alanine metabolism: 1, 1
- Citrate cycle (TCA cycle): 1, 1
- L-lysine biosynthesis I: 1, 1
- Biotin metabolism: 1, 1
- superpathway of histidine, purine, and pyrimidine biosynthesis: 1, 2
- aerobic respiration I (cytochrome c): 1, 1
- choline-O-sulfate degradation: 1, 1
- Carbon fixation pathways in prokaryotes: 1, 1
- (aminomethyl)phosphonate degradation: 1, 1
- Nitrogen metabolism: 1, 0
- aminopropanol phosphate biosynthesis II: 1, 0
- Tropane, piperidine and pyridine alkaloid biosynthesis: 1, 0
- superpathway of ergosterol biosynthesis I: 1, 0
- poly(ribitol phosphate) wall teichoic acid biosynthesis I (B. subtilis): 1, 0
- L-isoleucine degradation I: 1, 0
- enterobacterial common antigen biosynthesis: 1, 0
- trehalose biosynthesis I: 1, 0
- superpathway of chorismate metabolism: 1, 0
- L-leucine degradation I: 1, 0

Biomass reaction GramPositiveBiomass auto biomass: 37.16 H2O + 41.2914 ATP + 0.00793966 NAD + 0.00793966 NADP + 0.00793966 CoA + 0.00793966 FAD + 0.00793966 Pyridoxal phosphate + 0.00793966 S-Adenosyl-L-methionine + 0.261005 L-Glutamate + 0.00793966 Heme + 0.00793966 Mn2+ + 0.409331 Glycine + 0.00793966 Zn2+ + 0.267561 L-Alanine + 0.0424026 GTP + 0.323695 L-Lysine + 0.148326 L-Aspartate + 0.00793966 GSH + 0.00793966 Sulfate + 0.193398 L-Arginine + 0.0261242 CTP + 0.261005 L-Glutamine + 0.216753 L-Serine + 0.00793966 TPP + 0.00793966 Cu2+ + 0.113498 L-Methionine + 0.0282247 UTP + 0.00793966 Ca2+ + 0.0544956 L-Tryptophan + 0.176189 L-Phenylalanine + 0.11104 L-Tyrosine + 0.056954 L-Cysteine + 0.00793966 Tetrahydrofolate + 0.00793966 Cl- + 0.34746 L-Leucine + 0.0124659 dATP + 0.00793966 Putrescine + 0.0819482 L-Histidine + 0.161028 L-Proline + 0.148326 L-Asparagine + 0.00793966 Co2+ + 0.307716 L-Valine + 0.186842 L-Threonine + 0.00793966 Calomide + 0.00793966 10-Formyltetrahydrofolate + 0.00793966 K+ + 0.00793966 Riboflavin + 0.0144065 dGTP + 0.00793966 Mg + 0.00793966 Spermidine + 0.270429 L-Isoleucine + 0.00793966 5-Methyltetrahydrofolate + 0.0144065 dCTP + 0.0124659 TTP + 0.00793966 Siroheme + 0.00180606 Bactoprenyl diphosphate + 0.00793966 Fe2+ + 0.00793966 fe3 + 0.00180606 tcam + 0.00793966 ACP + 0.00793966 2-Demethylmenaquinone 8 + 0.00793966 Menaquinone 8 + 0.00858713 phosphatidylethanolamine dioctadecanoyl + 0.00858713 Phosphatidylglycerol dioctadecanoyl + 0.00793966 Ubiquinone-8 + 0.00180606 Peptidoglycan polymer (n subunits) + 0.00180606 glycerol teichoic acid (n=45), linked, unsubstituted + 0.00180606 glycerol teichoic acid (n=45), linked, D-ala substituted + 0.00180606 glycerol teichoic acid (n=45), linked, glucose substituted + 0.00858713 Diisoheptadecanoylphosphatidylethanolamine + 0.00858713 Dianteisoheptadecanoylphosphatidylethanolamine + 0.00858713 Diisoheptadecanoylphosphatidylglycerol + 0.00858713 Dianteisoheptadecanoylphosphatidylglycerol + 0.00180606 Stearoyllipoteichoic acid (n=24), linked, unsubstituted + 0.00180606 Isoheptadecanoyllipoteichoic acid (n=24), linked, unsubstituted + 0.00180606 Anteisoheptadecanoyllipoteichoic acid (n=24), linked, unsubstituted + 0.00180606 Stearoyllipoteichoic acid (n=24), linked, glucose substituted + 0.00180606 Isoheptadecanoyllipoteichoic acid (n=24), linked, glucose substituted + 0.00180606 Anteisoheptadecanoyllipoteichoic acid (n=24), linked, glucose substituted + 0.00180606 Stearoyllipoteichoic acid (n=24), linked, N-acetyl-D-glucosamine + 0.00180606 Isoheptadecanoyllipoteichoic acid (n=24), linked, N-acetyl-D-glucosamine + 0.00180606 Anteisoheptadecanoyllipoteichoic acid (n=24), linked, N-acetyl-D-glucosamine + 0.00180606 Stearoyllipoteichoic acid (n=24), linked, D-alanine substituted + 0.00180606 Isoheptadecanoyllipoteichoic acid (n=24), linked, D-alanine substituted + 0.00180606 Anteisoheptadecanoyllipoteichoic acid (n=24), linked, D-alanine substituted + 0.00858713 Stearoylcardiolipin (B. subtilis) + 0.00858713 Isoheptadecanoylcardiolipin (B. subtilis) + 0.00858713 Anteisoheptadecanoylcardiolipin (B. subtilis) + Protein biosynthesis + DNA replication + RNA transcription => 41.257 ADP + 41.2491 Phosphate + 0.184891 PPi + 41.257 H+ + 0.00793966 Dimethylbenzimidazole + 0.00793966 Cobinamide + Biomass + 0.00793966 apo-ACP + 0.00722423 Peptidoglycan polymer (n-1 subunits)